1496.6005.PATRIC.KEGGprot.bhi (csbl/cdifficile_diet_interactions): Pentose and glucuronate interconversions
Organism: an organism or community that the file does not name
8 reactions and 16 genes.
The model file names no subsystems; reactions are grouped by the subsystem or pathway that their identifiers have in BiGG, VMH, KEGG or MetaCyc, so a group may be only a fragment of its pathway.
Gene identifiers with a prefix, such as cdc:CD196_2133, appear to be sequence matches in KEGG and can belong to other species.

reaction | equation | compartment | EC | gene rule | PMID
L-ribulose-5-phosphate 4-epimerase | L-ribulose-5-phosphate <-> D-Xylulose5-phosphate | cytosol | 5.1.3.4 | cdc:CD196_2133 | -
Xylulokinase | ATP + D-Lyxulose <-> ADP + H+ + D-Xylulose5-phosphate | cytosol | 2.7.1.17 | cdf:CD630_30650 | -
D-Altronate Hydro-Lyase (2-Dehydro-3-Deoxy-D-Gluconate-Forming) | D-Altronate -> 2-keto-3-deoxygluconate + H2O | cytosol | 4.2.1.7 | cdf:CD630_30020 or cdc:CD196_2721 or cdc:CD196_2792 or cdf:CD630_28710 | -
D-xylose aldose-ketose-isomerase | alpha-D-Xylose <-> D-Lyxulose | cytosol | 5.3.1.5 | cdf:CD630_30640 | -
2,3-cis-polyol(DPN) dehydrogenase (C3-5) | Xylitol + NAD <-> NADH + H+ + D-Lyxulose | cytosol | 1.1.1.9 | cdc:CD196_2134 or cdf:CD630_23240 or cdc:CD196_0447 or cdc:CD196_2166 | -
GALU | UTP + Glucose-1-phosphate <-> PPi + UDP-glucose | cytosol | 2.7.7.9 | cdf:CD630_34880 or cdf:CD630_27150 | -
2,5-dioxopentanoate:NADP+ 5-oxidoreductase | 2,5-Dioxopentanoate + H2O + NADP <-> NADPH + 2-Oxoglutarate + 2 H+ | cytosol | 1.2.1.26, 1.2.1.3 | cdf:CD630_22060 | -
2-Dehydro-3-Deoxy-D-Pentonate Glycolaldehyde-Lyase (Pyruvate-Forming) | 2-Dehydro-3-deoxy-D-xylonate <-> Pyruvate + Glycolaldehyde | cytosol | 4.1.2.28 | lrs:PX52LOC_00995 or cdc:CD196_2789 | -